A KEGG organism pathway
Organism: Leptotrichia sp. oral taxon 212 (Prokaryotes > Bacteria > Fusobacteriota > Leptotrichia)
Derived from the reference map by orthology, which does not show that the pathway is active here.
Only part of this genome's gene assignments is listed here.

## Reactions
* L-Homoserine => O-Succinyl-L-homoserine. Succinyl-CoA + L-Homoserine <=> CoA + O-Succinyl-L-homoserine (R01777, EC 2.3.1.46). Catalysed by homoserine O-succinyltransferase/O-acetyltransferase: AMK43_06945.

The pathway described above: Sulfur metabolism - Leptotrichia sp. oral taxon 212
KEGG pathway leo00920
Class: Metabolism > Energy metabolism

Sulfur is an essential element for life and the metabolism of organic sulfur compounds plays an important role in the global sulfur cycle. Sulfur occurs in various oxidation states ranging from +6 in sulfate to -2 in sulfide (H2S). Sulfate reduction can occur in both an energy consuming assimilatory pathway and an energy producing dissimilatory pathway. The assimilatory pathway, which is found in a wide range of organisms, produces reduced sulfur compounds for the biosynthesis of S-containing amino acids and does not lead to direct excretion of sulfide. In the dissimilatory pathway, which is restricted to obligatory anaerobic bacterial and archaeal lineages, sulfate (or sulfur) is the terminal electron acceptor of the respiratory chain producing large quantities of inorganic sulfide. Both pathways start from the activation of sulfate by reaction with ATP to form adenylyl sulfate (APS). In the assimilatory pathway APS is converted to 3'-phosphoadenylyl sulfate (PAPS) and then reduced to sulfite, and sulfite is further reduced to sulfide by the assimilatory sulfite reductase. In the dissimilatory pathway APS is directly reduced to sulfite, and sulfite is further reduced to sulfide by the dissimilatory sulfite reductase. The capacity for oxidation of sulfur is quite widespread among bacteria and archaea, comprising phototrophs and chemolithoautotrophs. The SOX (sulfur-oxidation) system is a well-known sulfur oxidation pathway and is found in both photosynthetic and non-photosynthetic sulfur-oxidizing bacteria. Green sulfur bacteria and purple sulfur bacteria carry out anoxygenic photosynthesis with reduced sulfur compounds such as sulfide and elemental sulfur, as well as thiosulfate (in some species with the SOX system), as the electron donor for photoautotrophic growth. In some chemolithoautotrophic sulfur oxidizers (such as Thiobacillus denitrificans), it has been suggested that dissimilatory sulfur reduction enzymes operate in the reverse direction, forming a sulfur oxidation pathway from sulfite to APS and then to sulfate.
